# Cardiolipin Biosynthesis CL(16:1(11Z)/16:1(9Z)/18:1(11Z)/20:1(13Z)) (SMP0011860, PW012718)

Organism: Saccharomyces cerevisiae
Category: Metabolite Pathway / Metabolic

## Description
The biosynthesis of cardiolipin (CL) begins in the endoplasmic reticulum. Glycerone phosphate interacts with an NADPH resulting in the release of NADP and glycerol 3-phosphate. Glycerol 3-phosphate reacts with glycerol-3-phosphate O-acyltransferase resulting in the release of 1-acyl-sn-glycerol 3-phosphate (lysophosphatidic acid or LysoPA). The resulting compound reacts with an acyl-CoA via lysophosphatidate acyltransferase, resulting in the release of a phosphatidic acid (PA or 1,2-diacyl-sn-glycerol 3-phosphate). Phosphatidic acid is transported to the mitochondrial outer membrane. Once in, it gets transported into the mitochondrial inner membrane. The phosphatidic acid reacts with cytidine triphosphate through a phosphatidate cytidyltransferase resulting in the release of a CDP-diacylglycerol (CDP-DG). The resulting compound reacts with a glycerol 3-phosphate through a CDP-diacylglycerol-glycerol-3-phosphate 3-phosphatidyltransferase resulting in the release of cytidine monophosphate and phosphatidylglycerophosphate (PGP). PGP reacts with phosphatidylglycerophosphatase GEP4 resulting in the release of phosphatidylglycerol (PG). PG reacts with a CDP-DG through a cardiolipin synthase resulting in the release of CL and cytidine monophosphate. Cardiolipin remodelling begins with the removal of an acyl chain to form 1-monolysocardiolipin (1-MLCL) via the lipase Cld1p. This is followed by the enzyme Taz1p transferring an acyl chain from a phospholipid (e.g. phosphatidylcholine) to reform cardiolipin.

## Reactions and transport
1. Hydrogen Ion + Glycerone phosphate + NADPH => NADP + Glycerol 3-phosphate
2. (2E)-Hexadecenoyl-CoA + Glycerol 3-phosphate => Coenzyme A + 1-palmitoylglycerol 3-phosphate; catalyst: Glycerol-3-phosphate O-acyltransferase (GPT2, SCT1)
3. Palmityl-CoA + 1-palmitoylglycerol 3-phosphate => Coenzyme A + PA(16:1(11Z)/16:1(9Z)); catalyst: oleoyl-CoA: lysophosphatidate acyltransferase (LOA1, ALE1, TGL4, SLC1, TGL5)
4. Transport: PA(16:1(11Z)/16:1(9Z)) [Endoplasmic Reticulum] => PA(16:1(11Z)/16:1(9Z)) [Mitochondrial Outer Membrane]; transporter: ERMES COMPLEX (MMM1, MDM12, MDM10, MDM34)
5. Transport: PA(16:1(11Z)/16:1(9Z)) [Mitochondrial Outer Membrane] => PA(16:1(11Z)/16:1(9Z)) [Inner Membrane]; transporter: Ups1/Mdm35p heterodimer (UPS1, MDM35)
6. Cytidine triphosphate + Hydrogen Ion + PA(16:1(11Z)/16:1(9Z)) => CDP-DG(16:1(11Z)/16:1(9Z)) + Pyrophosphate; catalyst: Phosphatidate cytidylyltransferase (CDS1, TAM41); EC 2.7.7.41
7. CDP-DG(16:1(11Z)/16:1(9Z)) + Glycerol 3-phosphate => Cytidine monophosphate + Hydrogen Ion + PGP(16:1(11Z)/16:1(9Z)); catalyst: CDP-diacylglycerol--glycerol-3-phosphate 3-phosphatidyltransferase (PGS1); EC 2.7.8.5
8. Water + PGP(16:1(11Z)/16:1(9Z)) => PG(16:1(11Z)/16:1(9Z)) + Phosphate; catalyst: Phosphatidylglycerophosphatase GEP4, mitochondrial (GEP4); EC 3.1.3.27
9. CDP-DG(18:1(11Z)/20:1(13Z)) + PG(16:1(11Z)/16:1(9Z)) => Cytidine monophosphate + CL(16:1(11Z)/16:1(9Z)/18:1(11Z)/20:1(13Z)) + Hydrogen Ion; catalyst: Cardiolipin synthase (CMP-forming) (CRD1); EC 2.7.8.41
10. CL(16:1(11Z)/16:1(9Z)/18:1(11Z)/20:1(13Z)) => CL(16:1(11Z)/16:1(9Z)/18:1(11Z)/20:1(13Z)) (the change is not specified)
11. CL(16:1(11Z)/16:1(9Z)/18:1(11Z)/20:1(13Z)) => 1-MLCL(0:0/16:0/16:0/16:0); catalyst: lipase Cldp1 (CENPK1137D_3078)
12. 1-MLCL(0:0/16:0/16:0/16:0) => 2-MLCL(16:0/16:0/16:0/0:0)
13. 2-MLCL(16:0/16:0/16:0/0:0) => 2-MLCL(16:0/16:0/16:0/0:0) (the change is not specified)
14. 2-MLCL(16:0/16:0/16:0/0:0) => CL(16:1(11Z)/16:1(9Z)/18:1(11Z)/20:1(13Z)); catalyst: transacylase Taz1p (CENPK1137D_1833)

## Proteins
Glycerol-3-phosphate O-acyltransferase 2 (GPT2, P36148); Glycerol-3-phosphate O-acyltransferase 1 (SCT1, P32784); acyl-CoA:lyso-phospholipid acyltransferase (ALE1, Q08548); Probable 1-acyl-sn-glycerol-3-phosphate acyltransferase (SLC1, P33333); Lipase 4 (TGL4, P36165); Lysophosphatidic acid:oleoyl-CoA acyltransferase 1 (LOA1, Q06508); Lipase 5 (TGL5, Q12043); CDP-diacylglycerol--glycerol-3-phosphate 3-phosphatidyltransferase (PGS1, P25578); Phosphatidate cytidylyltransferase, mitochondrial (TAM41, P53230); Phosphatidylglycerophosphatase GEP4, mitochondrial (GEP4, P38812); Protein UPS1, mitochondrial (UPS1, Q05776); Mitochondrial distribution and morphology protein 34 (MDM34, P53083); Phosphatidate cytidylyltransferase (CDS1, P38221); Mitochondrial distribution and morphology protein 35 (MDM35, O60200); Maintenance of mitochondrial morphology protein 1 (MMM1, P41800); Mitochondrial distribution and morphology protein 10 (MDM10, P18409); Mitochondrial distribution and morphology protein 12 (MDM12, Q92328); Cardiolipin synthase (CMP-forming) (CRD1, Q07560); lipase Cldp1 (CENPK1137D_3078, N1P9W4); transacylase Taz1p (CENPK1137D_1833, N1NWI7)

## Metabolites
(2E)-Hexadecenoyl-CoA; 1-MLCL(0:0/16:0/16:0/16:0); 1-palmitoylglycerol 3-phosphate; 2-MLCL(16:0/16:0/16:0/0:0); CDP-DG(16:1(11Z)/16:1(9Z)); CDP-DG(18:1(11Z)/20:1(13Z)); CL(16:1(11Z)/16:1(9Z)/18:1(11Z)/20:1(13Z)); Coenzyme A; Cytidine monophosphate; Cytidine triphosphate; Glycerol 3-phosphate; Glycerone phosphate; Hydrogen Ion; NADP; NADPH; PA(16:1(11Z)/16:1(9Z)); PG(16:1(11Z)/16:1(9Z)); PGP(16:1(11Z)/16:1(9Z)); Palmityl-CoA; Phosphate; Pyrophosphate; Water

## References
PMID 24184646, PMID 8196651, PMID 7961476, PMID 15210723, PMID 7476212, PMID 8789261, PMID 9169874, PMID 11544256, PMID 8196765, PMID 24374639, PMID 7608137, PMID 1332308, PMID 8972579